Oscillatoria-nigro-viridis (paromita98/RECONSTRUCTION-OF-GENOME-SCALE-METABOLIC-MODEL): poly(ribitol phosphate) wall teichoic acid biosynthesis I (B. subtilis)
Organism: an organism or community that the file does not name
4 reactions and 10 genes.

1. ATP phosphohydrolase (protein-secreting), EC 7.1.2.2, 3.6.3.14
   H2O + ATP => Phosphate + H+ + ADP  (cytosol)
   Genes: (NC_019729_1_1818653_1817271 and NC_019729_1_2133507_2134922) or NC_019729_1_2067097_2065625 or NC_019729_1_3530914_3530168 or NC_019729_1_3712547_3711777 or NC_019729_1_4109895_4111391 or NC_019729_1_4946256_4947989 or NC_019729_1_5231534_5232694 or NC_019729_1_5794789_5793719
   KEGG R00086; MetaNetX MNXR96131

2. UDP-N-acetyl-D-glucosamine 2-epimerase, EC 5.1.3.14
   H2O + UDP-N-acetylglucosamine => UDP + N-Acetyl-D-mannosamine  (cytosol)
   Genes: NC_019729_1_2467256_2468347
   KEGG R00414; MetaNetX MNXR105025

3. UDP-N-acetyl-D-glucosamine 2-epimerase, EC 5.1.3.14
   UDP-N-acetylglucosamine <=> UDP-N-acetyl-D-mannosamine  (cytosol)
   Genes: NC_019729_1_2467256_2468347
   MetaNetX MNXR105024

4. N-acetyl-D-mannosamine N-acetylmannosaminohydrolase, EC 5.1.3.14
   H2O + UDP-N-acetyl-D-mannosamine => UDP + N-Acetyl-D-mannosamine  (cytosol)
   Genes: NC_019729_1_2467256_2468347
   MetaNetX MNXR107680

Genes: NC_019729_1_1818653_1817271, NC_019729_1_2133507_2134922, NC_019729_1_2067097_2065625, NC_019729_1_3530914_3530168, NC_019729_1_3712547_3711777, NC_019729_1_4109895_4111391, NC_019729_1_4946256_4947989, NC_019729_1_5231534_5232694, NC_019729_1_5794789_5793719, NC_019729_1_2467256_2468347